Metabolic pathways - Fusobacterium animalis 7_1 (part 4 of 4)
KEGG pathway fne01100
Organism: Fusobacterium animalis 7_1 (Prokaryotes > Bacteria > Fusobacteriota > Fusobacterium)
The steps and any description are KEGG's general ones. This genome's genes are matched to them by orthology.

Further reactions
  Hydrogen sulfide <=> Sulfur. Hydrogen sulfide + NADP+ <=> Sulfur + NADPH + H+ (R10438, EC 1.8.1.18). Catalysed by CoA-dependent NAD(P)H sulfur oxidoreductase: FSDG_00872.
  L-Methionine <=> Methanethiol. L-Methionine + H2O <=> Methanethiol + Ammonia + 2-Oxobutanoate (R00654, EC 4.4.1.11). Catalysed by methionine-gamma-lyase: FSDG_01303.
  Cob(I)yrinate a,c diamide <=> Adenosyl cobyrinate a,c diamide. Cob(I)yrinate a,c diamide + ATP <=> Adenosyl cobyrinate a,c diamide + Triphosphate (R05220, EC 2.5.1.17). Catalysed by cob(I)alamin adenosyltransferase: FSDG_00156; cob(I)alamin adenosyltransferase: FSDG_01430.
  1-(5'-Phosphoribosyl)-5-amino-4-imidazolecarboxamide <=> 5-Amino-4-imidazolecarboxyamide. 1-(5'-Phosphoribosyl)-5-amino-4-imidazolecarboxamide + Diphosphate <=> 5-Amino-4-imidazolecarboxyamide + 5-Phospho-alpha-D-ribose 1-diphosphate (R04378, EC 2.4.2.7). Catalysed by adenine phosphoribosyltransferase: FSDG_01736.
  Hypoxanthine <=> Deoxyinosine. Deoxyinosine + Orthophosphate <=> Hypoxanthine + 2-Deoxy-D-ribose 1-phosphate (R02748, EC 2.4.2.1). Catalysed by purine-nucleoside phosphorylase: FSDG_00001.
  IMP <=> Hypoxanthine. IMP + Diphosphate <=> Hypoxanthine + 5-Phospho-alpha-D-ribose 1-diphosphate (R01132, EC 2.4.2.8). Catalysed by hypoxanthine phosphoribosyltransferase: FSDG_00028.
  Dimethylallyl diphosphate <=> tRNA containing 6-isopentenyladenosine. Dimethylallyl diphosphate + tRNA adenine <=> Diphosphate + tRNA containing 6-isopentenyladenosine (R01122, EC 2.5.1.75). Catalysed by tRNA dimethylallyltransferase: FSDG_01839.
  2-Oxobutanoate <=> Propanoyl-CoA. 2-Oxobutanoate + CoA <=> Propanoyl-CoA + Formate (R06987, EC 2.3.1.54). Catalysed by formate C-acetyltransferase: FSDG_02512.
  D-Fructose 1-phosphate <=> Glycerone phosphate. D-Fructose 1-phosphate <=> Glycerone phosphate + D-Glyceraldehyde (R02568, EC 4.1.2.13). Catalysed by fructose-bisphosphate aldolase, class I: FSDG_00042.
  D-Fructose 1-phosphate <=> D-Fructose 1,6-bisphosphate. ATP + D-Fructose 1-phosphate <=> ADP + D-Fructose 1,6-bisphosphate (R13203, EC 2.7.1.56). Catalysed by 1-phosphofructokinase: FSDG_01231.
  D-Fructose <=> D-Fructose 1-phosphate. Protein N(pi)-phospho-L-histidine + D-Fructose <=> Protein histidine + D-Fructose 1-phosphate (R03232, EC 2.7.1.202). Catalysed by fructose PTS system EIIBC or EIIC component: FSDG_01232.
  alpha-D-Glucose <=> beta-D-Glucose (R01602, EC 5.1.3.3). Catalysed by aldose 1-epimerase: FSDG_01859.
  beta-D-Glucose <=> beta-D-Glucose 6-phosphate. ATP + beta-D-Glucose <=> ADP + beta-D-Glucose 6-phosphate (R01600, EC 2.7.1.2). Catalysed by glucokinase: FSDG_00826.
  alpha-D-Glucose 6-phosphate <=> alpha-D-Glucose. Protein N(pi)-phospho-L-histidine + D-Glucose <=> Protein histidine + alpha-D-Glucose 6-phosphate (R02738, EC 2.7.1.199). Catalysed by sugar PTS system EIIA component: FSDG_00547.
  CTP <=> CMP. CTP + H2O <=> CMP + Diphosphate (R00515, EC 3.6.1.-). Catalysed by nucleoside triphosphate pyrophosphatase: FSDG_00370.
  CDP <=> CMP. ATP + CMP <=> ADP + CDP (R00512, EC 2.7.4.25). Catalysed by CMP/dCMP kinase: FSDG_01921.
  dUDP <=> dUMP. ATP + dUMP <=> ADP + dUDP (R02098, EC 2.7.4.9). Catalysed by dTMP kinase: FSDG_00136.
  dUMP <=> dCMP. dCMP + H2O <=> dUMP + Ammonia (R01663, EC 3.5.4.12). Catalysed by dCMP deaminase: FSDG_01935.
  dUTP <=> UTP. UTP + Formate <=> dUTP + CO2 + H2O (R11635, EC 1.1.98.6). Catalysed by ribonucleoside-triphosphate reductase (formate): FSDG_00003.
  CTP <=> dCTP. CTP + Formate <=> dCTP + CO2 + H2O (R11636, EC 1.1.98.6). Catalysed by ribonucleoside-triphosphate reductase (formate): FSDG_00003.
  L-Lysine <=> (3S)-3,6-Diaminohexanoate (R00461, EC 5.4.3.2). Catalysed by lysine 2,3-aminomutase: FSDG_01975.
  (3S)-3,6-Diaminohexanoate <=> (3S,5S)-3,5-Diaminohexanoate (R03275, EC 5.4.3.3). Catalysed by beta-lysine 5,6-aminomutase alpha subunit: FSDG_01978; beta-lysine 5,6-aminomutase beta subunit: FSDG_01979.
  (3S,5S)-3,5-Diaminohexanoate <=> (S)-5-Amino-3-oxohexanoic acid. (3S,5S)-3,5-Diaminohexanoate + H2O + NAD+ <=> (S)-5-Amino-3-oxohexanoic acid + Ammonia + NADH + H+ (R03349, EC 1.4.1.11). Catalysed by L-erythro-3,5-diaminohexanoate dehydrogenase: FSDG_01974.
  (S)-5-Amino-3-oxohexanoic acid <=> L-3-Aminobutyryl-CoA. (S)-5-Amino-3-oxohexanoic acid + Acetyl-CoA <=> L-3-Aminobutyryl-CoA + Acetoacetate (R10564, EC 2.3.1.247). Catalysed by 3-keto-5-aminohexanoate cleavage enzyme: FSDG_01973.
  L-3-Aminobutyryl-CoA <=> Crotonoyl-CoA. L-3-Aminobutyryl-CoA <=> Crotonoyl-CoA + Ammonia (R03030, EC 4.3.1.14). Catalysed by 3-aminobutyryl-CoA ammonia-lyase: FSDG_01972.
  Glutaconyl-1-CoA <=> Crotonoyl-CoA. Glutaconyl-1-CoA <=> Crotonoyl-CoA + CO2 (R03028, EC 7.2.4.5). Catalysed by glutaconyl-CoA decarboxylase subunit alpha: FSDG_02107; carboxybiotin decarboxylase: FSDG_02104.
  D-Lysine <=> (2R,5S)-2,5-Diaminohexanoate (R02852, EC 5.4.3.3). Catalysed by beta-lysine 5,6-aminomutase alpha subunit: FSDG_01978; beta-lysine 5,6-aminomutase beta subunit: FSDG_01979.
  L-Serine <=> D-Serine (R00589, EC 5.1.1.10). Catalysed by amino-acid racemase: FSDG_01210.
  D-Serine <=> Pyruvate. D-Serine <=> Pyruvate + Ammonia (R00221, EC 4.3.1.18). Catalysed by D-serine dehydratase: FSDG_00997.
  L-Serine <=> Dehydroalanine. L-Serine <=> Dehydroalanine + H2O (R00590, EC 4.3.1.17). Catalysed by L-serine dehydratase: FSDG_00844.
  alpha-D-Ribose 1-phosphate <=> D-Ribose 5-phosphate (R01057, EC 5.4.2.2). Catalysed by phosphoglucomutase: FSDG_00989.
  UMP <=> UTP. UTP + H2O <=> UMP + Diphosphate (R00662, EC 3.6.1.-). Catalysed by nucleoside triphosphate pyrophosphatase: FSDG_00370.
  UMP <=> Uracil. UMP + Diphosphate <=> Uracil + 5-Phospho-alpha-D-ribose 1-diphosphate (R00966, EC 2.4.2.9). Catalysed by uracil phosphoribosyltransferase: FSDG_01055; pyrimidine operon attenuation protein / uracil phosphoribosyltransferase: FSDG_01789.
  Thiamin diphosphate <=> Thiamin triphosphate. Thiamin diphosphate + ADP <=> Thiamin triphosphate + AMP (R11319, EC 2.7.4.3). Catalysed by adenylate kinase: FSDG_00160.
  2-Polyprenyl-6-methoxy-1,4-benzoquinone <=> 2-Polyprenyl-3-methyl-6-methoxy-1,4-benzoquinone. 2-Polyprenyl-6-methoxy-1,4-benzoquinone + S-Adenosyl-L-methionine <=> 2-Polyprenyl-3-methyl-6-methoxy-1,4-benzoquinone + S-Adenosyl-L-homocysteine (R08774). Catalysed by demethylmenaquinone methyltransferase / 2-methoxy-6-polyprenyl-1,4-benzoquinol methylase: FSDG_01642.
  meso-2,6-Diaminoheptanedioate <=> UDP-N-acetylmuramoyl-L-alanyl-gamma-D-glutamyl-meso-2,6-diaminopimelate. ATP + UDP-N-acetylmuramoyl-L-alanyl-D-glutamate + meso-2,6-Diaminoheptanedioate <=> ADP + Orthophosphate + UDP-N-acetylmuramoyl-L-alanyl-gamma-D-glutamyl-meso-2,6-diaminopimelate (R02788, EC 6.3.2.13). Catalysed by UDP-N-acetylmuramoyl-L-alanyl-D-glutamate--2,6-diaminopimelate ligase: FSDG_00234.
  UDP-N-acetylmuramoyl-L-alanyl-gamma-D-glutamyl-meso-2,6-diaminopimelate <=> UDP-N-acetylmuramoyl-L-alanyl-D-glutamyl-6-carboxy-L-lysyl-D-alanyl-D-alanine. ATP + UDP-N-acetylmuramoyl-L-alanyl-gamma-D-glutamyl-meso-2,6-diaminopimelate + D-Alanyl-D-alanine <=> ADP + Orthophosphate + UDP-N-acetylmuramoyl-L-alanyl-D-glutamyl-6-carboxy-L-lysyl-D-alanyl-D-alanine (R04617, EC 6.3.2.10). Catalysed by UDP-N-acetylmuramoyl-tripeptide--D-alanyl-D-alanine ligase: FSDG_01760.
  UDP-N-acetylmuramoyl-L-alanyl-D-glutamyl-6-carboxy-L-lysyl-D-alanyl-D-alanine <=> Undecaprenyl-diphospho-N-acetylmuramoyl-L-alanyl-D-glutamyl-meso-2,6-diaminopimeloyl-D-alanyl-D-alanine. UDP-N-acetylmuramoyl-L-alanyl-D-glutamyl-6-carboxy-L-lysyl-D-alanyl-D-alanine + di-trans,poly-cis-Undecaprenyl phosphate <=> UMP + Undecaprenyl-diphospho-N-acetylmuramoyl-L-alanyl-D-glutamyl-meso-2,6-diaminopimeloyl-D-alanyl-D-alanine (R05630, EC 2.7.8.13). Catalysed by phospho-N-acetylmuramoyl-pentapeptide-transferase: FSDG_01761.
  Undecaprenyl-diphospho-N-acetylmuramoyl-L-alanyl-D-glutamyl-meso-2,6-diaminopimeloyl-D-alanyl-D-alanine <=> Undecaprenyl-diphospho-N-acetylmuramoyl-(N-acetylglucosamine)-L-alanyl-D-glutamyl-meso-2,6-diaminopimeloyl-D-alanyl-D-alanine. Undecaprenyl-diphospho-N-acetylmuramoyl-L-alanyl-D-glutamyl-meso-2,6-diaminopimeloyl-D-alanyl-D-alanine + UDP-N-acetyl-alpha-D-glucosamine <=> Undecaprenyl-diphospho-N-acetylmuramoyl-(N-acetylglucosamine)-L-alanyl-D-glutamyl-meso-2,6-diaminopimeloyl-D-alanyl-D-alanine + UDP (R05032, EC 2.4.1.227). Catalysed by UDP-N-acetylglucosamine--N-acetylmuramyl-(pentapeptide) pyrophosphoryl-undecaprenol N-acetylglucosamine transferase: FSDG_01763.
  D-Glucuronolactone <=> D-Glucarate. D-Glucuronolactone + NAD+ + 2 H2O <=> D-Glucarate + NADH + H+ (R02957, EC 1.2.1.3). Catalysed by aldehyde dehydrogenase (NAD+): FSDG_01109.
  Indole-3-acetaldehyde <=> Indole-3-acetate. Indole-3-acetaldehyde + NAD+ + H2O <=> Indole-3-acetate + NADH + H+ (R02678, EC 1.2.1.3). Catalysed by aldehyde dehydrogenase (NAD+): FSDG_01109.
  Nicotinate D-ribonucleotide <=> Nicotinate. Nicotinate D-ribonucleotide + Diphosphate + ADP + Orthophosphate <=> Nicotinate + 5-Phospho-alpha-D-ribose 1-diphosphate + ATP + H2O + H+ (R01724, EC 6.3.4.21). Catalysed by nicotinate phosphoribosyltransferase: FSDG_00071.
  Nicotinate D-ribonucleoside <=> Nicotinate. Nicotinate D-ribonucleoside + Orthophosphate <=> Nicotinate + alpha-D-Ribose 1-phosphate + H+ (R02295, EC 2.4.2.1). Catalysed by purine-nucleoside phosphorylase: FSDG_00001.
  NAD+ <=> NADP+. ATP + NAD+ <=> ADP + NADP+ (R00104, EC 2.7.1.23). Catalysed by NAD+ kinase: FSDG_01214.
  NAD+ <=> Nicotinamide. NAD+ + Histone N6-acetyl-L-lysine + H2O <=> Nicotinamide + Histone-L-lysine + O-Acetyl-ADP-ribose + H+ (R10633, EC 2.3.1.286). Catalysed by NAD-dependent protein deacetylase/lipoamidase: FSDG_00734, FSDG_00802.
  NAD+ <=> Nicotinamide. NAD+ + Protein N6-acetyl-L-lysine + H2O <=> Nicotinamide + Protein lysine + O-Acetyl-ADP-ribose + H+ (R10634, EC 2.3.1.286). Catalysed by NAD-dependent protein deacetylase/lipoamidase: FSDG_00734, FSDG_00802.
  dGDP <=> dGTP. dGTP + Pyruvate <=> dGDP + Phosphoenolpyruvate (R01858, EC 2.7.1.40). Catalysed by pyruvate kinase: FSDG_01440.
  dGDP <=> dGMP. ATP + dGMP <=> ADP + dGDP (R02090, EC 2.7.4.8). Catalysed by guanylate kinase: FSDG_02137.
  dCDP <=> dCMP. ATP + dCMP <=> ADP + dCDP (R01665, EC 2.7.4.25). Catalysed by CMP/dCMP kinase: FSDG_01921.
  L-Alanine <=> D-Alanine (R00401, EC 5.1.1.1). Catalysed by alanine racemase: FSDG_01050, FSDG_01780.
  L-Arginine <=> D-Arginine (R00567, EC 5.1.1.10). Catalysed by amino-acid racemase: FSDG_01210.
  Indole <=> L-Tryptophan. L-Tryptophan + H2O <=> Indole + Pyruvate + Ammonia (R00673, EC 4.1.99.1). Catalysed by tryptophanase: FSDG_01509.
  Indole <=> L-Tryptophan. L-Serine + Indole <=> L-Tryptophan + H2O (R00674, EC 4.2.1.20). Catalysed by tryptophan synthase beta chain: FSDG_01183.
  O-Phospho-L-serine <=> L-Cysteine. O-Phospho-L-serine + Hydrogen sulfide <=> L-Cysteine + Orthophosphate (R07274, EC 2.5.1.47). Catalysed by cysteine synthase: FSDG_00241, FSDG_00907.
  dTTP <=> dTMP. dTTP + H2O <=> dTMP + Diphosphate (R11323, EC 3.6.1.-). Catalysed by nucleoside triphosphate pyrophosphatase: FSDG_00370.
  7,8-Diaminononanoate <=> 8-Amino-7-(carboxyamino)nonanoate. 7,8-Diaminononanoate + CO2 <=> 8-Amino-7-(carboxyamino)nonanoate (R12933, EC 6.3.3.3). Catalysed by dethiobiotin synthetase: FSDG_00464.
  Biotin <=> Biotinyl-5'-AMP. ATP + Biotin <=> Diphosphate + Biotinyl-5'-AMP (R01074, EC 6.3.4.15). Catalysed by BirA family transcriptional regulator, biotin operon repressor / biotin---[acetyl-CoA-carboxylase] ligase: FSDG_01834.
  Biotinyl-5'-AMP <=> Holo-[carboxylase]. Biotinyl-5'-AMP + Apo-[carboxylase] <=> AMP + Holo-[carboxylase] (R05145, EC 6.3.4.15). Catalysed by BirA family transcriptional regulator, biotin operon repressor / biotin---[acetyl-CoA-carboxylase] ligase: FSDG_01834.
  Maltose <=> D-Glucose. Amylose + n D-Glucose <=> n Maltose (R05196, EC 2.4.1.25). Catalysed by 4-alpha-glucanotransferase: FSDG_00621.
  Tetrahydrobiopterin <=> 7,8-Dihydrobiopterin. Tetrahydrobiopterin + NADP+ <=> 7,8-Dihydrobiopterin + NADPH + H+ (R11765, EC 1.5.1.3). Catalysed by dihydrofolate reductase: FSDG_01326.
  5-Oxoproline <=> L-Glutamate. ATP + 5-Oxoproline + 2 H2O <=> ADP + Orthophosphate + L-Glutamate (R00251, EC 3.5.2.9). Catalysed by 5-oxoprolinase (ATP-hydrolysing) subunit A: FSDG_01173.
  Propanoate <=> Propanoyl-CoA. Acetyl-CoA + Propanoate <=> Acetate + Propanoyl-CoA (R00928, EC 2.8.3.1). Catalysed by propionate CoA-transferase: FSDG_00307.
  Propanoate <=> Propanoyl phosphate. ATP + Propanoate <=> ADP + Propanoyl phosphate (R01353, EC 2.7.2.1). Catalysed by acetate kinase: FSDG_00804.
  D-Tagatose 6-phosphate <=> D-Tagatose 1,6-bisphosphate. D-Tagatose 6-phosphate + ATP <=> D-Tagatose 1,6-bisphosphate + ADP (R03236, EC 2.7.1.11). Catalysed by 6-phosphofructokinase 1: FSDG_01784.
  D-Tagatose 6-phosphate <=> D-Tagatose 1,6-bisphosphate. CTP + D-Tagatose 6-phosphate <=> CDP + D-Tagatose 1,6-bisphosphate (R03237, EC 2.7.1.11). Catalysed by 6-phosphofructokinase 1: FSDG_01784.
  D-Tagatose 6-phosphate <=> D-Tagatose 1,6-bisphosphate. UTP + D-Tagatose 6-phosphate <=> UDP + D-Tagatose 1,6-bisphosphate (R03238, EC 2.7.1.11). Catalysed by 6-phosphofructokinase 1: FSDG_01784.
  D-Tagatose 6-phosphate <=> D-Tagatose 1,6-bisphosphate. ITP + D-Tagatose 6-phosphate <=> IDP + D-Tagatose 1,6-bisphosphate (R03239, EC 2.7.1.11). Catalysed by 6-phosphofructokinase 1: FSDG_01784.
  Glycerone <=> Glycerone phosphate. Phosphoenolpyruvate + Glycerone <=> Pyruvate + Glycerone phosphate (R01012, EC 2.7.1.121). Catalysed by phosphoenolpyruvate---glycerone phosphotransferase subunit DhaK: FSDG_02005; phosphoenolpyruvate---glycerone phosphotransferase subunit DhaL: FSDG_02004; phosphoenolpyruvate---glycerone phosphotransferase subunit DhaM: FSDG_02003.
  4-Aminobutyraldehyde <=> 4-Aminobutanoate. 4-Aminobutyraldehyde + NADP+ + H2O <=> 4-Aminobutanoate + NADPH + H+ (R01986, EC 1.2.1.3). Catalysed by aldehyde dehydrogenase (NAD+): FSDG_01109.
  4-Aminobutyraldehyde <=> 4-Aminobutanoate. 4-Aminobutyraldehyde + NAD+ + H2O <=> 4-Aminobutanoate + NADH + H+ (R02549, EC 1.2.1.3). Catalysed by aldehyde dehydrogenase (NAD+): FSDG_01109.
  3'-Phosphoadenylyl sulfate <=> Adenylyl sulfate. 3'-Phosphoadenylyl sulfate + H2O <=> Adenylyl sulfate + Orthophosphate (R00508, EC 3.1.3.7). Catalysed by bifunctional oligoribonuclease and PAP phosphatase NrnA: FSDG_00452.
  sn-Glycerol 3-phosphate <=> Glycerone phosphate. sn-Glycerol 3-phosphate + NAD+ <=> Glycerone phosphate + NADH + H+ (R00842, EC 1.1.1.94). Catalysed by glycerol-3-phosphate dehydrogenase (NAD(P)+): FSDG_00556.
  sn-Glycerol 3-phosphate <=> Glycerone phosphate. sn-Glycerol 3-phosphate + NADP+ <=> Glycerone phosphate + NADPH + H+ (R00844, EC 1.1.1.94). Catalysed by glycerol-3-phosphate dehydrogenase (NAD(P)+): FSDG_00556.
  sn-Glycerol 3-phosphate <=> Glycerol. ATP + Glycerol <=> ADP + sn-Glycerol 3-phosphate (R00847, EC 2.7.1.30). Catalysed by glycerol kinase: FSDG_02006.
  sn-Glycerol 3-phosphate <=> Glycerone phosphate. sn-Glycerol 3-phosphate + FAD <=> Glycerone phosphate + FADH2 (R00848, EC 1.1.5.3). Catalysed by glycerol-3-phosphate dehydrogenase: FSDG_02083.
  sn-Glycerol 3-phosphate <=> 1-Acyl-sn-glycerol 3-phosphate. Acyl phosphate + sn-Glycerol 3-phosphate <=> 1-Acyl-sn-glycerol 3-phosphate + Orthophosphate (R12241, EC 2.3.1.275). Catalysed by acyl phosphate:glycerol-3-phosphate acyltransferase: FSDG_01012.
  N-Acetyl-D-glucosamine 6-phosphate <=> D-Glucosamine 6-phosphate. N-Acetyl-D-glucosamine 6-phosphate + H2O <=> D-Glucosamine 6-phosphate + Acetate (R02059, EC 3.5.1.25). Catalysed by N-acetylglucosamine-6-phosphate deacetylase: FSDG_00946.
  Ethanolamine <=> Acetaldehyde. Ethanolamine <=> Acetaldehyde + Ammonia (R00749, EC 4.3.1.7). Catalysed by ethanolamine ammonia-lyase large subunit: FSDG_02304; ethanolamine ammonia-lyase small subunit: FSDG_02305; ethanolamine utilization protein EutA: FSDG_02303.
  CDP-diacylglycerol <=> Phosphatidylglycerophosphate. CDP-diacylglycerol + sn-Glycerol 3-phosphate <=> CMP + Phosphatidylglycerophosphate (R01801, EC 2.7.8.5). Catalysed by CDP-diacylglycerol---glycerol-3-phosphate 3-phosphatidyltransferase: FSDG_00152, FSDG_01857.
  Phosphatidylglycerophosphate <=> Phosphatidylglycerol. Phosphatidylglycerophosphate + H2O <=> Phosphatidylglycerol + Orthophosphate (R02029, EC 3.1.3.27). Catalysed by phosphatidylglycerophosphatase A: FSDG_01823.
  Cardiolipin <=> Phosphatidylglycerol. 2 Phosphatidylglycerol <=> Cardiolipin + Glycerol (R07390, EC 2.7.8.-). Catalysed by cardiolipin synthase A/B: FSDG_00540.
  D-Glucose 6-phosphate <=> D-Glucose. ATP + D-Glucose <=> ADP + D-Glucose 6-phosphate (R00299, EC 2.7.1.2). Catalysed by glucokinase: FSDG_00826.
  D-Glucose 6-phosphate <=> D-Fructose 6-phosphate (R00771, EC 5.3.1.9). Catalysed by glucose-6-phosphate isomerase: FSDG_02153.
  Cys-Gly <=> Glycine + L-Cysteine. Cys-Gly + H2O <=> L-Cysteine + Glycine (R00899, EC 3.4.11.1, 3.4.13.-). Catalysed by leucyl aminopeptidase: FSDG_01928; dipeptidase D: FSDG_00185.
  R-S-Cysteinylglycine <=> S-Substituted L-cysteine. R-S-Cysteinylglycine + H2O <=> S-Substituted L-cysteine + Glycine (R04951, EC 3.4.11.1, 3.4.13.-). Catalysed by leucyl aminopeptidase: FSDG_01928; dipeptidase D: FSDG_00185.
  Glutathione disulfide <=> Glutathione. Hydrogen peroxide + 2 Glutathione <=> Glutathione disulfide + 2 H2O (R00274, EC 1.11.1.9). Catalysed by glutathione peroxidase: FSDG_01818.
  Nitroalkane <=> Nitrite. Ethylnitronate + Oxygen + Reduced FMN <=> Acetaldehyde + Nitrite + FMN + H2O (R00025, EC 1.13.12.16). Catalysed by nitronate monooxygenase: FSDG_00704.
  Peptide <=> L-Proline. Peptide + H2O <=> L-Proline + Peptide (R00135, EC 3.4.11.5). Catalysed by proline iminopeptidase: FSDG_00363.
  L-Asparagine <=> L-Aspartate. ATP + L-Aspartate + Ammonia <=> AMP + Diphosphate + L-Asparagine (R00483, EC 6.3.1.1). Catalysed by aspartate--ammonia ligase: FSDG_00385.
  L-Asparagine <=> L-Aspartate. L-Asparagine + H2O <=> L-Aspartate + Ammonia (R00485, EC 3.5.1.1). Catalysed by L-asparaginase: FSDG_00362.
  ADP-ribose <=> D-Ribose 5-phosphate. ADP-ribose + H2O <=> AMP + D-Ribose 5-phosphate (R01054, EC 3.6.1.13, 3.6.1.-). Catalysed by ADP-ribose diphosphatase: FSDG_00343, FSDG_00634.
  Butanal <=> Butanoyl-CoA. Butanal + CoA + NAD+ <=> Butanoyl-CoA + NADH + H+ (R01172, EC 1.2.1.10). Catalysed by acetaldehyde dehydrogenase (acetylating): FSDG_02309.
  Cob(I)alamin <=> Cobamide coenzyme. ATP + Cob(I)alamin <=> Triphosphate + Cobamide coenzyme (R01492, EC 2.5.1.154, 2.5.1.17). Catalysed by cob(I)alamin adenosyltransferase: FSDG_00156; ethanolamine utilization cobalamin adenosyltransferase: FSDG_02310; cob(I)alamin adenosyltransferase: FSDG_01430.
  (R)-S-Lactoylglutathione <=> (R)-Lactate. (R)-S-Lactoylglutathione + H2O <=> Glutathione + (R)-Lactate (R01736, EC 3.1.2.6). Catalysed by hydroxyacylglutathione hydrolase: FSDG_00824.
  Imidazole-4-acetaldehyde <=> Imidazole-4-acetate. Imidazole-4-acetaldehyde + NAD+ + H2O <=> Imidazole-4-acetate + NADH + H+ (R04065, EC 1.2.1.3). Catalysed by aldehyde dehydrogenase (NAD+): FSDG_01109.
  Nicotinamide-beta-riboside <=> Nicotinamide. Nicotinamide-beta-riboside + Orthophosphate <=> Nicotinamide + alpha-D-Ribose 1-phosphate (R02294, EC 2.4.2.1). Catalysed by purine-nucleoside phosphorylase: FSDG_00001.
  Nicotinamide D-ribonucleotide <=> NAD+. ATP + Nicotinamide D-ribonucleotide <=> Diphosphate + NAD+ (R00137, EC 2.7.7.18). Catalysed by nicotinate-nucleotide adenylyltransferase: FSDG_00823.
  Propane-1,2-diol <=> Propanal. Propane-1,2-diol <=> Propanal + H2O (R02376, EC 4.2.1.28). Catalysed by propanediol dehydratase large subunit: FSDG_02019; propanediol dehydratase medium subunit: FSDG_02018; propanediol dehydratase small subunit: FSDG_02017.
  Deoxyuridine <=> Uracil. Deoxyuridine + Orthophosphate <=> Uracil + 2-Deoxy-D-ribose 1-phosphate (R02484, EC 2.4.2.1). Catalysed by purine-nucleoside phosphorylase: FSDG_00001.
  (R)-S-Lactoylglutathione <=> Methylglyoxal. (R)-S-Lactoylglutathione <=> Glutathione + Methylglyoxal (R02530, EC 4.4.1.5). Catalysed by lactoylglutathione lyase: FSDG_00078, FSDG_00409.
  beta-D-Fructose 6-phosphate <=> alpha-D-Glucose 6-phosphate. alpha-D-Glucose 6-phosphate <=> beta-D-Fructose 6-phosphate (R02740, EC 5.3.1.9). Catalysed by glucose-6-phosphate isomerase: FSDG_02153.
  3-Oxoacyl-[acyl-carrier protein] <=> (3R)-3-Hydroxyacyl-[acyl-carrier protein]. (3R)-3-Hydroxyacyl-[acyl-carrier protein] + NADP+ <=> 3-Oxoacyl-[acyl-carrier protein] + NADPH + H+ (R02767, EC 1.1.1.100). Catalysed by 3-oxoacyl-[acyl-carrier protein] reductase: FSDG_01048.
  (3R)-3-Hydroxyacyl-[acyl-carrier protein] <=> trans-2,3-Dehydroacyl-[acyl-carrier protein]. (3R)-3-Hydroxyacyl-[acyl-carrier protein] <=> trans-2,3-Dehydroacyl-[acyl-carrier protein] + H2O (R10208, EC 4.2.1.59). Catalysed by 3-hydroxyacyl-[acyl-carrier-protein] dehydratase: FSDG_00961.
  UDP-N-acetylmuramoyl-L-alanine <=> UDP-N-acetylmuramoyl-L-alanyl-D-glutamate. ATP + UDP-N-acetylmuramoyl-L-alanine + D-Glutamate <=> ADP + Orthophosphate + UDP-N-acetylmuramoyl-L-alanyl-D-glutamate (R02783, EC 6.3.2.9). Catalysed by UDP-N-acetylmuramoylalanine--D-glutamate ligase: FSDG_01762.
  UDP-N-acetylmuramoyl-L-alanyl-gamma-D-glutamyl-L-lysine <=> UDPMurNAc(oyl-L-Ala-D-gamma-Glu-L-Lys-D-Ala-D-Ala). ATP + UDP-N-acetylmuramoyl-L-alanyl-gamma-D-glutamyl-L-lysine + D-Alanyl-D-alanine <=> ADP + Orthophosphate + UDPMurNAc(oyl-L-Ala-D-gamma-Glu-L-Lys-D-Ala-D-Ala) (R04573, EC 6.3.2.10). Catalysed by UDP-N-acetylmuramoyl-tripeptide--D-alanyl-D-alanine ligase: FSDG_01760.
  UDPMurNAc(oyl-L-Ala-D-gamma-Glu-L-Lys-D-Ala-D-Ala) <=> MurAc(oyl-L-Ala-D-gamma-Glu-L-Lys-D-Ala-D-Ala)-diphospho-undecaprenol. UDPMurNAc(oyl-L-Ala-D-gamma-Glu-L-Lys-D-Ala-D-Ala) + di-trans,poly-cis-Undecaprenyl phosphate <=> UMP + MurAc(oyl-L-Ala-D-gamma-Glu-L-Lys-D-Ala-D-Ala)-diphospho-undecaprenol (R05629, EC 2.7.8.13). Catalysed by phospho-N-acetylmuramoyl-pentapeptide-transferase: FSDG_01761.
  MurAc(oyl-L-Ala-D-gamma-Glu-L-Lys-D-Ala-D-Ala)-diphospho-undecaprenol <=> Undecaprenyl-diphospho-N-acetylmuramoyl-(N-acetylglucosamine)-L-alanyl-gamma-D-glutamyl-L-lysyl-D-alanyl-D-alanine. MurAc(oyl-L-Ala-D-gamma-Glu-L-Lys-D-Ala-D-Ala)-diphospho-undecaprenol + UDP-N-acetyl-alpha-D-glucosamine <=> Undecaprenyl-diphospho-N-acetylmuramoyl-(N-acetylglucosamine)-L-alanyl-gamma-D-glutamyl-L-lysyl-D-alanyl-D-alanine + UDP (R05662, EC 2.4.1.227). Catalysed by UDP-N-acetylglucosamine--N-acetylmuramyl-(pentapeptide) pyrophosphoryl-undecaprenol N-acetylglucosamine transferase: FSDG_01763.
  Pantetheine <=> Pantetheine 4'-phosphate. ATP + Pantetheine <=> ADP + Pantetheine 4'-phosphate (R02971, EC 2.7.1.33). Catalysed by type III pantothenate kinase: FSDG_00372.
  3-Mercaptolactate <=> Mercaptopyruvate. 3-Mercaptolactate + NAD+ <=> Mercaptopyruvate + NADH + H+ (R03104, EC 1.1.1.27). Catalysed by L-lactate dehydrogenase: FSDG_00831.
  UDP-N-acetylmuramoyl-L-alanine <=> UDP-N-acetylmuramate. ATP + UDP-N-acetylmuramate + L-Alanine <=> ADP + Orthophosphate + UDP-N-acetylmuramoyl-L-alanine (R03193, EC 6.3.2.8). Catalysed by UDP-N-acetylmuramate--alanine ligase: FSDG_01764.
  4-Trimethylammoniobutanal <=> 4-Trimethylammoniobutanoate. 4-Trimethylammoniobutanal + NAD+ + H2O <=> 4-Trimethylammoniobutanoate + NADH + H+ (R03283, EC 1.2.1.3). Catalysed by aldehyde dehydrogenase (NAD+): FSDG_01109.
  2',3'-Cyclic AMP <=> 3'-AMP. 2',3'-Cyclic AMP + H2O <=> 3'-AMP (R03537, EC 3.1.4.16). Catalysed by 2',3'-cyclic-nucleotide 2'-phosphodiesterase: FSDG_01918.
  2',3'-Cyclic UMP <=> 3'-UMP. 2',3'-Cyclic UMP + H2O <=> 3'-UMP (R03538, EC 3.1.4.16). Catalysed by 2',3'-cyclic-nucleotide 2'-phosphodiesterase: FSDG_01918.
  Carbamate <=> Carbamoyl phosphate. ATP + Carbamate <=> ADP + Carbamoyl phosphate (R01395, EC 6.3.5.5). Catalysed by carbamoyl-phosphate synthase large subunit: FSDG_01793; carbamoyl-phosphate synthase small subunit: FSDG_01792.
  D-Allose 6-phosphate <=> D-Allulose 6-phosphate (R09030, EC 5.3.1.6). Catalysed by ribose 5-phosphate isomerase B: FSDG_01957.
  2',3'-Cyclic CMP <=> 3'-CMP. 2',3'-Cyclic CMP + H2O <=> 3'-CMP (R03929, EC 3.1.4.16). Catalysed by 2',3'-cyclic-nucleotide 2'-phosphodiesterase: FSDG_01918.
  2-Hydroxyglutarate <=> 2-Hydroxyglutaryl-CoA. Acetyl-CoA + 2-Hydroxyglutarate <=> Acetate + 2-Hydroxyglutaryl-CoA (R04000, EC 2.8.3.12). Catalysed by glutaconate CoA-transferase, subunit A: FSDG_02105.
  2-Methylbut-2-enoyl-CoA <=> (S)-2-Methylbutanoyl-CoA. (S)-2-Methylbutanoyl-CoA + Acceptor <=> 2-Methylbut-2-enoyl-CoA + Reduced acceptor (R03172, EC 1.3.8.1). Catalysed by butyryl-CoA dehydrogenase: FSDG_00392.
  5-Hydroxyindoleacetaldehyde <=> 5-Hydroxyindoleacetate. 5-Hydroxyindoleacetaldehyde + NAD+ + H2O <=> 5-Hydroxyindoleacetate + H+ + NADH (R04903, EC 1.2.1.3). Catalysed by aldehyde dehydrogenase (NAD+): FSDG_01109.
  L-Selenocystathionine <=> Selenohomocysteine. L-Selenocystathionine + H2O <=> Selenohomocysteine + Ammonia + Pyruvate (R04941, EC 4.4.1.13). Catalysed by cysteine-S-conjugate beta-lyase: FSDG_00678.
  Selenohomocysteine <=> L-Selenomethionine. Selenohomocysteine + 5-Methyltetrahydropteroyltri-L-glutamate <=> L-Selenomethionine + Tetrahydropteroyltri-L-glutamate (R09365, EC 2.1.1.13). Catalysed by 5-methyltetrahydrofolate--homocysteine methyltransferase: FSDG_02060.
  L-Selenomethionine <=> Methaneselenol. L-Selenomethionine + H2O <=> Methaneselenol + Ammonia + 2-Oxobutanoate (R04770, EC 4.4.1.11). Catalysed by methionine-gamma-lyase: FSDG_01303.
  L-Selenomethionine <=> Selenomethionyl-tRNA(Met). ATP + L-Selenomethionine + tRNA(Met) <=> AMP + Diphosphate + Selenomethionyl-tRNA(Met) (R04773, EC 6.1.1.10). Catalysed by methionyl-tRNA synthetase: FSDG_00196.
  2',3'-Cyclic GMP <=> Guanosine 3'-phosphate. 2',3'-Cyclic GMP + H2O <=> Guanosine 3'-phosphate (R05135, EC 3.1.4.16). Catalysed by 2',3'-cyclic-nucleotide 2'-phosphodiesterase: FSDG_01918.
  trans-3-Chloroacrylic acid <=> trans-3-Chloroallyl aldehyde. trans-3-Chloroallyl aldehyde + H2O <=> trans-3-Chloroacrylic acid + 2 H+ (R05237, EC 1.2.1.3). Catalysed by aldehyde dehydrogenase (NAD+): FSDG_01109.
  cis-3-Chloroacrylic acid <=> cis-3-Chloroallyl aldehyde. cis-3-Chloroallyl aldehyde + H2O <=> cis-3-Chloroacrylic acid + 2 H+ (R05238, EC 1.2.1.3). Catalysed by aldehyde dehydrogenase (NAD+): FSDG_01109.
  Chloroacetic acid <=> Chloroacetaldehyde. Chloroacetaldehyde + NAD+ + H2O <=> Chloroacetic acid + NADH + H+ (R05286, EC 1.2.1.3). Catalysed by aldehyde dehydrogenase (NAD+): FSDG_01109.
  Cobalt-precorrin 3 <=> Cobalt-precorrin 4. Cobalt-precorrin 3 + S-Adenosyl-L-methionine <=> Cobalt-precorrin 4 + S-Adenosyl-L-homocysteine (R05809, EC 2.1.1.131). Catalysed by precorrin-3B C17-methyltransferase / cobalt-factor III methyltransferase: FSDG_00515.
  L-Allothreonine <=> Glycine. L-Allothreonine <=> Glycine + Acetaldehyde (R06171, EC 4.1.2.48). Catalysed by threonine aldolase: FSDG_00928.
  H. pylori KDO2-lipid IVA <=> Stearoyl-KDO2-lipid IVA. Octadecanoyl-[acyl-carrier protein] + H. pylori KDO2-lipid IVA <=> Stearoyl-KDO2-lipid IVA + Acyl-carrier protein (R12193, EC 2.3.1.-). Catalysed by Kdo2-lipid IVA lauroyltransferase/acyltransferase: FSDG_00447.
  Acyl-[acyl-carrier protein] <=> Acyl phosphate. Acyl-[acyl-carrier protein] + Orthophosphate <=> Acyl phosphate + Acyl-carrier protein (R12240, EC 2.3.1.274). Catalysed by phosphate acyltransferase: FSDG_02047.
  Acyl-[acyl-carrier protein] + Malonyl-[acyl-carrier protein] <=> 3-Oxoacyl-[acyl-carrier protein] + CO2 + Acyl-carrier protein (R02768, EC 2.3.1.179). Catalysed by 3-oxoacyl-[acyl-carrier-protein] synthase II: FSDG_02051.

Other genes on the map
  FSDG_02328: hypothetical protein [K02107]
  FSDG_00082: ATP synthase subunit alpha [K02111; EC 7.1.2.2, 7.2.2.1]
  FSDG_00080: ATP synthase subunit beta [K02112; EC 7.1.2.2, 7.2.2.1]
  FSDG_00083: ATP synthase subunit delta [K02113]
  FSDG_00079: ATP synthase epsilon chain [K02114]
  FSDG_00081: ATP synthase gamma chain [K02115]
  FSDG_02334: V-type ATP synthase alpha chain [K02117; EC 7.1.2.2, 7.2.2.1]
  FSDG_02335: V-type ATP synthase beta chain [K02118]
  FSDG_02332: hypothetical protein [K02119]
  FSDG_02331: V-type ATP synthase subunit E [K02121]
  FSDG_02333: V-type ATP synthase subunit F [K02122]
  FSDG_02329: hypothetical protein [K02123]
  FSDG_02330: hypothetical protein [K02124]
  FSDG_00654: glucosamine-6-phosphate deaminase [K02564; EC 3.5.99.6]
  FSDG_01005: hypothetical protein [K02843; EC 2.4.99.24]
  FSDG_01021: 1A family penicillin-binding protein [K05366; EC 2.4.99.28, 3.4.16.4]
  FSDG_00972: penicillin-binding protein 1C [K05367; EC 2.4.99.28]
  FSDG_00250: penicillin-binding protein 2 [K05515; EC 3.4.16.4]
  FSDG_02278: hypothetical protein [K07258; EC 3.4.16.4]

Modules complete in this genome
  beta-Oxidation, acyl-CoA synthesis (M00086)
  CMP-KDO biosynthesis, ribulose-5P => CMP-KDO (M00063)
  Histidine degradation, histidine => N-formiminoglutamate => glutamate (M00045)
  Gluconeogenesis, oxaloacetate => fructose-6P (M00003)
  PRPP biosynthesis, ribose-5P => PRPP (M00005)
  Glycolysis (Embden-Meyerhof pathway), glucose => pyruvate (M00001)
  Coenzyme A biosynthesis, pantothenate => CoA (M00120)
  Cobalamin biosynthesis, cobyrinate a,c-diamide => cobalamin (M00122)
  Biotin biosynthesis, pimeloyl-ACP/CoA => biotin (M00123)
  UDP-Glc biosynthesis, Glc => UDP-Glc (M00549)
  Galactose degradation, Leloir pathway, galactose => alpha-D-glucose-1P (M00632)
  UDP-Gal biosynthesis, Gal => UDP-Gal (M00554)
  F-type ATPase, prokaryotes and chloroplasts (M00157)
  V/A-type ATPase, prokaryotes (M00159)
  Phosphate acetyltransferase-acetate kinase pathway, acetyl-CoA => acetate (M00579)
  Fatty acid biosynthesis, elongation (M00083)
  Pyruvate oxidation, pyruvate => acetyl-CoA (M00307)
  Phosphatidylethanolamine (PE) biosynthesis, PA => PS => PE (M00093)
  Glycogen biosynthesis, glucose-1P => glycogen/starch (M00854)
  Staphylopine biosynthesis, L-histidine => staphylopine (M00949)
  UDP-GlcNAc biosynthesis, prokaryotes, Fru-6P => UDP-GlcNAc (M00909)
  Cobalamin biosynthesis, anaerobic, uroporphyrinogen III => sirohydrochlorin => cobyrinate a,c-diamide (M00924)
  UDP-MurNAc biosynthesis, Fru-6P => UDP-MurNAc (M00995)
  Sulfur reduction, sulfur => sulfide (M00986)

Related pathways
  Glycolysis / Gluconeogenesis; Citrate cycle (TCA cycle); Pentose phosphate pathway; Pentose and glucuronate interconversions; Fructose and mannose metabolism; Galactose metabolism; Fatty acid biosynthesis; Fatty acid degradation; Ubiquinone and other terpenoid-quinone biosynthesis; Oxidative phosphorylation; Arginine biosynthesis; Purine metabolism; Pyrimidine metabolism; Alanine, aspartate and glutamate metabolism; Glycine, serine and threonine metabolism; Cysteine and methionine metabolism; Valine, leucine and isoleucine degradation; Lysine biosynthesis; Lysine degradation; Arginine and proline metabolism; Histidine metabolism; Tyrosine metabolism; Phenylalanine metabolism; Benzoate degradation; Tryptophan metabolism; Phenylalanine, tyrosine and tryptophan biosynthesis; Novobiocin biosynthesis; beta-Alanine metabolism; Taurine and hypotaurine metabolism; Selenocompound metabolism; Cyanoamino acid metabolism; D-Amino acid metabolism; Glutathione metabolism; Starch and sucrose metabolism; Amino sugar and nucleotide sugar metabolism; Streptomycin biosynthesis; Polyketide sugar unit biosynthesis; Lipopolysaccharide biosynthesis; O-Antigen nucleotide sugar biosynthesis; Peptidoglycan biosynthesis; Teichoic acid biosynthesis; Glycerolipid metabolism; Glycerophospholipid metabolism; Pyruvate metabolism; Chloroalkane and chloroalkene degradation; Glyoxylate and dicarboxylate metabolism; Propanoate metabolism; Styrene degradation; Butanoate metabolism; One carbon pool by folate; Methane metabolism; Carbon fixation by Calvin cycle; Other carbon fixation pathways; Thiamine metabolism; Riboflavin metabolism; Nicotinate and nicotinamide metabolism; Pantothenate and CoA biosynthesis; Biotin metabolism; Folate biosynthesis; Porphyrin metabolism; Terpenoid backbone biosynthesis; Nitrogen metabolism; Sulfur metabolism
